AGORA2 Salmonella enterica subsp enterica serovar Heidelberg str 41563: Vitamin B6 metabolism
Organism: Salmonella enterica subsp enterica serovar Heidelberg str 41563
15 reactions and 21 genes.

1. Erythrose 4-phosphate dehydrogenase, EC 1.2.1.72
   D-Erythrose 4-phosphate + Water + Nicotinamide adenine dinucleotide ⇌ 4-Phospho-D-erythronate + 2 proton + Nicotinamide adenine dinucleotide - reduced  (cytosol)
   Genes: SEEH1563_RS37455 or (WP_000218338.1 or SEEH1563_RS43295)

2. Erythronate 4-phosphate (4per) dehydrogenase, EC 1.1.1.290
   4-Phospho-D-erythronate + Nicotinamide adenine dinucleotide ⇌ proton + Nicotinamide adenine dinucleotide - reduced + 2-Oxo-3-hydroxy-4-phosphobutanoate  (cytosol)
   Genes: 1124941.3.1342_3.peg

3. O-Phospho-4-hydroxy-L-threonine:2-oxoglutarate aminotransferase, EC 2.6.1.52
   L-glutamate + 2-Oxo-3-hydroxy-4-phosphobutanoate ⇌ 2-Oxoglutarate + O-Phospho-4-hydroxy-L-threonine  (cytosol)
   Genes: 1124941.3.1078.peg

4. 4-Hydroxy-L-threonine synthase, EC 4.2.3.1
   Water + O-Phospho-4-hydroxy-L-threonine → 4-Hydroxy-L-threonine + hydrogenphosphate  (cytosol)
   Genes: SEEH1563_RS30605 or WP_000781110.1

5. NAD-dependent threonine 4-phosphate dehydrogenase, EC 1.1.1.262
   Nicotinamide adenine dinucleotide + O-Phospho-4-hydroxy-L-threonine ⇌ 2-Amino-3-oxo-4-phosphonooxybutyrate + proton + Nicotinamide adenine dinucleotide - reduced  (cytosol)
   Genes: 1124941.3.4195_7.peg or 1124941.3.4283_6.peg

6. 4-hydroxythreonine-4-phosphate dehydrogenase, EC 1.1.1.262
   2-Amino-3-oxo-4-phosphonooxybutyrate + proton → 3-Amino-2-oxopropyl phosphate + Carbon dioxide  (cytosol)
   Genes: SEEH1563_RS44670 or SEEH1563_RS45060

7. pyridoxine 5-phosphate synthase, EC 2.6.99.2
   3-Amino-2-oxopropyl phosphate + 1-deoxy-D-xylulose 5-phosphate → 2 Water + proton + Pyridoxine 5-phosphate + hydrogenphosphate  (cytosol)
   Genes: 1124941.3.2486.peg

8. Pyridoxine 5-Phosphate Oxidase, EC 1.4.3.5
   O2 + Pyridoxine 5-phosphate → Hydrogen peroxide + Pyridoxal 5-phosphate  (cytosol)
   Genes: 1124941.3.549.peg

9. Pyridoxal 5-Phosphate Phosphatase, EC 3.1.3.74
   Water + Pyridoxal 5-phosphate → hydrogenphosphate + Pyridoxal  (cytosol)
   Genes: 1124941.3.4839_16.peg

10. Pyridoxal Kinase, EC 2.7.1.35
   ATP + Pyridoxal → ADP + proton + Pyridoxal 5-phosphate  (cytosol)
   Genes: 1124941.3.547_11.peg or 1124941.3.913_11.peg

11. pyridoxine 5-phosphate oxidase (anaerboic, EC 1.4.3.5
   Nicotinamide adenine dinucleotide + Pyridoxine 5-phosphate → proton + Nicotinamide adenine dinucleotide - reduced + Pyridoxal 5-phosphate  (cytosol)

12. 4-(phosphonooxy)threonine:NAD oxidoreductase
   Nicotinamide adenine dinucleotide + O-Phospho-4-hydroxy-L-threonine ⇌ 3-Amino-2-oxopropyl phosphate + Carbon dioxide + Nicotinamide adenine dinucleotide - reduced  (cytosol)
   Genes: SEEH1563_RS44670 or SEEH1563_RS45060

13. Pyridoxamine Kinase, EC 2.7.1.35
   ATP + Pyridoxamine → ADP + proton + Pyridoxamine 5-phosphate  (cytosol)
   Genes: (SEEH1563_RS27645 or SEEH1563_RS29455) or (SEEH1563_RS30600 or WP_000241685.1)

14. Pyridoxamine 5-Phosphate Oxidase, EC 1.4.3.5
   Water + O2 + Pyridoxamine 5-phosphate → Hydrogen peroxide + Ammonium + Pyridoxal 5-phosphate  (cytosol)
   Genes: SEEH1563_RS27655

15. Pyridoxine Kinase, EC 2.7.1.35
   ATP + Pyridoxine → ADP + proton + Pyridoxine 5-phosphate  (cytosol)
   Genes: (SEEH1563_RS29455 or SEEH1563_RS27645) or (WP_000241685.1 or SEEH1563_RS30600)